One subsystem of Path2Models BMID000000142425, a genome-scale metabolic model of Calothrix sp. PCC 6303: 8 reactions and 9 genes.
The model assigns no subsystems; reactions are grouped by the KEGG pathway of their KEGG reaction, so a group may be only a fragment of its pathway. Arrows are two-way because the pipeline did not curate directions.

1. R07765, EC 1.3.1.93
   H(+) + NADH(2-) + (2E)-Octadecenoyl-[acp] <=> Octadecanoyl-[acyl-carrier protein] + NAD(+)  (intracellular)
   Genes: Cal6303_3272

2. Acyl-[acyl-carrier-protein],hydrogen-donor:oxygen oxidoreductase, EC 1.14.19.2
   Oleoyl-[acyl-carrier protein] + 2 H2O + an oxidized electron acceptor <=> Octadecanoyl-[acyl-carrier protein] + AH2 + dioxygen  (intracellular)
   Genes: Cal6303_1443 or Cal6303_3526

3. steroyl-CoA,hydrogen-donor:oxygen oxidoreductase, EC 1.14.19.1
   2 H(+) + 2 ferrocytochrome b5 + stearoyl-CoA(4-) + dioxygen <=> 2 ferricytochrome b5 + 2 H2O + oleoyl-CoA(4-)  (intracellular)
   Genes: Cal6303_1443 or Cal6303_3526

4. R07764, EC 4.2.1.134
   H2O + (2E)-Octadecenoyl-[acp] <=> 3-Hydroxyoctadecanoyl-[acp]  (intracellular)
   Genes: Cal6303_5407

5. R07763, EC 1.1.1.100
   H(+) + 3-Oxostearoyl-[acp] + NADPH <=> 3-Hydroxyoctadecanoyl-[acp] + NADP(+)  (intracellular)
   Genes: Cal6303_1488 or Cal6303_3475

6. R07759, EC 1.1.1.-, 1.1.1.211, 1.1.1.330
   H(+) + 3-oxooctadecanoyl-CoA(4-) + NADPH <=> 3-hydroxyoctadecanoyl-CoA(4-) + NADP(+)  (intracellular)
   Genes: Cal6303_1488 or Cal6303_3475

7. R07762, EC 2.3.1.179, 2.3.1.199, 2.3.1.41
   CO(2) + 3-Oxostearoyl-[acp] + holo-[acyl-carrier protein] <=> carboxyacetyl-[acyl-carrier protein] + palmitoyl-[acyl-carrier protein]  (intracellular)
   Genes: Cal6303_4601 or Cal6303_5000

8. Palmitoyl-CoA hydrolase, EC 3.1.2.2, 3.1.2.22
   H2O + palmitoyl-CoA <=> H(+) + palmitate + CoA  (intracellular)
   Genes: Cal6303_4625

Genes: Cal6303_3272, Cal6303_5407, Cal6303_4601, Cal6303_5000, Cal6303_1488, Cal6303_3475, Cal6303_1443, Cal6303_3526, Cal6303_4625

Subsystem: Biosynthesis of unsaturated fatty acids